One subsystem of KBase model GCF_000016525.1, a genome-scale metabolic model of Methanobrevibacter smithii ATCC 35061: 11 reactions and 8 genes.
The model file names no subsystems; reactions are grouped by the subsystem or pathway that their identifiers have in BiGG, VMH, KEGG or MetaCyc, so a group may be only a fragment of its pathway.

- NADP + Pantoate ⇌ NADPH + H+ + 2-Dehydropantoate in the cytosol. (R)-Pantoate:NADP+ 2-oxidoreductase (EC 1.1.1.169), encoded by ilvC or MSM_RS00150.
- NADPH + H+ + ALCTT ⇌ NADP + 2,3-Dihydroxy-isovalerate in the cytosol. 2,3-Dihydroxy-3-methylbutanoate:NADP+ oxidoreductase (isomerizing) (EC 1.1.1.86), encoded by ilvC.
- 2,3-Dihydroxy-isovalerate → H2O + 3-Methyl-2-oxobutanoate in the cytosol. 2,3-Dihydroxy-3-methylbutanoate hydro-lyase (EC 4.2.1.9), encoded by ilvD.
- beta-Alanine + Pantoate → H2O + PAN in the cytosol. Pantothenate amidohydrolase (EC 3.5.1.22), no gene assigned.
- ATP + PAN ⇌ ADP + H+ + 4-phosphopantothenate in the cytosol. ATP:pantothenate 4'-phosphotransferase (EC 2.7.1.33), encoded by MSM_RS00285.
- CTP + L-Cysteine + 4-phosphopantothenate → PPi + CMP + 2 H+ + (R)-4'-Phosphopantothenoyl-L-cysteine in the cytosol. (R)-4'-Phosphopantothenate:L-cysteine ligase (EC 6.3.2.5), encoded by MSM_RS05280 and MSM_RS05275.
- H+ + (R)-4'-Phosphopantothenoyl-L-cysteine → CO2 + Phosphopantetheine in the cytosol. N-[(R)-4'-Phosphopantothenoyl]-L-cysteine carboxy-lyase (EC 4.1.1.36), encoded by MSM_RS05280 and MSM_RS05275.
- ATP + Phosphopantetheine ⇌ PPi + Dephospho-CoA in the cytosol. ATP:pantetheine-4'-phosphate adenylyltransferase (EC 2.7.7.3), encoded by MSM_RS03915.
- ATP + Dephospho-CoA → ADP + CoA + H+ in the cytosol. ATP:dephospho-CoA 3'-phosphotransferase (EC 2.7.1.24), encoded by MSM_RS00690.
- 2 H+ + Phosphopantetheine + apo-ACP → H2O + ACP in the cytosol. [Acyl-carrier-protein] 4'-pantetheine-phosphohydrolase (EC 3.1.4.14), no gene assigned.
- ATP + L-Cysteine + 4-phosphopantothenate → PPi + AMP + 2 H+ + (R)-4'-Phosphopantothenoyl-L-cysteine in the cytosol. (R)-4'-Phosphopantothenate:L-cysteine ligase (EC 6.3.2.5, 6.3.2.51), encoded by MSM_RS05280 and MSM_RS05275.

Genes: MSM_RS05280, MSM_RS05275, ilvD, MSM_RS00690, MSM_RS03915, MSM_RS00285, ilvC, MSM_RS00150

Subsystem: Pantothenate and CoA biosynthesis